superpathway of seleno-compound metabolism in an organism or community that the file does not name
Subsystem of Generated from BioCyc Pathway/Genome Database (SystemsBioinformatics/pub-data), a genome-scale metabolic model of an organism or community that the file does not name. It holds 4 reactions and 5 genes.
The model file names no subsystems; reactions are grouped by the subsystem or pathway that their identifiers have in BiGG, VMH, KEGG or MetaCyc, so a group may be only a fragment of its pathway.

reaction | equation | compartment | EC | gene rule | PMID
ATP:sulfate adenylyltransferase | selenate + ATP + 2 H+ <-> adenosine 5'-phosphoselenate + diphosphate | CCO-CYTOSOL | 2.7.7.4 | BP0970A | -
O3-Acetyl-L-serine acetate-lyase (adding hydrogen sulfide) | hydrogen selenide + O-acetyl-L-serine <-> L-selenocysteine + acetate + H+ | CCO-CYTOSOL | 2.5.1.47 | BP0958 | -
Selenocystathionine L-homocysteine-lyase (deaminating) | L-selenocystathionine + H2O <-> seleno-L-homocysteine + ammonium + pyruvate | CCO-CYTOSOL | 4.4.1.13 | (BP0112) or (BP0815) | -
RXN-12730 | 5-methyltetrahydropteroyl tri-L-glutamate + seleno-L-homocysteine <-> L-selenomethionine + tetrahydropteroyl tri-L-glutamate | CCO-CYTOSOL | 2.1.1.14 | BP2543 | -